Fatty Acid Degradation in an organism or community that the file does not name
Subsystem of lane122s000606_bin.3.o (franciscozorrilla/soil_auxo), a genome-scale metabolic model of an organism or community that the file does not name. It holds 5 reactions and 4 genes.
The model file names no subsystems; reactions are grouped by the subsystem or pathway that their identifiers have in BiGG, VMH, KEGG or MetaCyc, so a group may be only a fragment of its pathway.

1. Acyl-CoA dehydrogenase (butanoyl-CoA), EC 1.3.1.44, 1.3.1.9, 1.3.99.2
   Crotonoyl-CoA + H+ + Nicotinamide adenine dinucleotide - reduced -> Butanoyl-CoA + Nicotinamide adenine dinucleotide  (cytosol)
   Genes: k141_226129_flag_1_multi_5_0000_len_20037_14 or k141_546932_flag_1_multi_3_0000_len_5575_1

2. Acyl-CoA dehydrogenase (hexanoyl-CoA), EC 1.3.1.44
   H+ + Trans-Hex-2-enoyl-CoA + Nicotinamide adenine dinucleotide - reduced <-> Hexanoyl-CoA (n-C6:0CoA) + Nicotinamide adenine dinucleotide  (cytosol)
   Genes: k141_546932_flag_1_multi_3_0000_len_5575_1

3. Acyl-CoA dehydrogenase (octanoyl-CoA), EC 1.3.99.3
   Nicotinamide adenine dinucleotide + Octanoyl-CoA (n-C8:0CoA) <-> H+ + Nicotinamide adenine dinucleotide - reduced + Trans-Oct-2-enoyl-CoA  (cytosol)
   Genes: k141_546932_flag_1_multi_3_0000_len_5575_1

4. Fatty acid  CoA ligase  tetradecanoate
   ATP + Coenzyme A + Tetradecanoate (n-C14:0) -> AMP + Diphosphate + Tetradecanoyl-CoA (n-C14:0CoA)  (cytosol)
   Genes: k141_217021_flag_1_multi_4_0000_len_1744_1 or k141_448993_flag_1_multi_3_0000_len_4160_4

5. Acyl-CoA dehydrogenase (tetradecanoyl-CoA), EC 1.3.99.3
   Nicotinamide adenine dinucleotide + Tetradecanoyl-CoA (n-C14:0CoA) <-> H+ + Nicotinamide adenine dinucleotide - reduced + Trans-Tetradec-2-enoyl-CoA  (cytosol)
   Genes: k141_546932_flag_1_multi_3_0000_len_5575_1

Genes: k141_226129_flag_1_multi_5_0000_len_20037_14, k141_546932_flag_1_multi_3_0000_len_5575_1, k141_217021_flag_1_multi_4_0000_len_1744_1, k141_448993_flag_1_multi_3_0000_len_4160_4